Methylglyoxal Metabolism in an organism or community that the file does not name
Subsystem of SRR9275361.asm1 (Gibbons-Lab/2021_microbiome_course_data), a genome-scale metabolic model of an organism or community that the file does not name. It holds 4 reactions and 7 genes.
The model file names no subsystems; reactions are grouped by the subsystem or pathway that their identifiers have in BiGG, VMH, KEGG or MetaCyc, so a group may be only a fragment of its pathway.

reaction | equation | compartment | EC | gene rule | PMID
Methylglyoxal synthase | Dihydroxyacetone phosphate -> Methylglyoxal + Phosphate | cytosol | 4.2.3.3 | k141_0_3 (can also be spontaneous) | -
Aldose reductase (methylglyoxal) | H+ + Methylglyoxal + Nicotinamide adenine dinucleotide phosphate - reduced -> Acetol cytosol + Nicotinamide adenine dinucleotide phosphate | cytosol | 1.1.1.- | k141_48_40 or k141_5_29 or k141_75_106 or k141_75_73 | -
D-Lactaldehyde:NAD+ 1-oxidoreductase | H+ + Methylglyoxal + Nicotinamide adenine dinucleotide - reduced -> D-Lactaldehyde + Nicotinamide adenine dinucleotide | cytosol | 1.1.1.78, 1.1.1.79 | k141_48_40 or k141_57_16 or k141_5_29 | -
Lacaldehyde reductase (R-propane-1,2-diol forming) | H+ + D-Lactaldehyde + Nicotinamide adenine dinucleotide - reduced <-> (R)-Propane-1,2-diol + Nicotinamide adenine dinucleotide | cytosol | 1.1.1.77 | k141_48_40 or k141_87_25 | -